Sulfur metabolism in Helicobacter pylori oki422
Subsystem of 1382924.3 (emmamglass/PATHGENN), a genome-scale metabolic model of Helicobacter pylori oki422. It holds 3 reactions and 2 genes.
The model file names no subsystems; reactions are grouped by the subsystem or pathway that their identifiers have in BiGG, VMH, KEGG or MetaCyc, so a group may be only a fragment of its pathway.
Identifiers like baci:B1NLA3E_19170 are KEGG genes, often of other species, which seem to stand in for this genome's matching genes.

1. dimethyl sulfide:menaquinone oxidoreductase, EC 1.8.5.3
   Methyl sulfide + mql7 + H2O <-> DMSO + Menaquinol  (cytosol)
   Genes: baci:B1NLA3E_19170

2. 3'-Phospho-5'-Adenylyl Sulfate 3'-Phosphohydrolase, EC 3.1.3.7
   H2O + 3-phosphoadenylylsulfate -> Phosphate + APS  (cytosol)
   Genes: capn:CBG49_08815

3. L-Homocysteine Hydrogen-Sulfide-Lyase (Deaminating; 2-Oxobutanoate-Forming), EC 4.4.1.2
   H2O + Homocysteine -> NH3 + H+ + 2-Oxobutyrate + H2S  (cytosol)